Roseibacterium-elongatum (paromita98/RECONSTRUCTION-OF-GENOME-SCALE-METABOLIC-MODEL): glucosinolate biosynthesis from tryptophan
Organism: Roseicyclus elongatus
7 reactions and 2 genes.

1. L-Cysteine hydrogen-sulfide-lyase (deaminating; pyruvate-forming), EC 4.4.1.1, 4.2.1.15
   H2O + L-Cysteine → H+ + Pyruvate + NH3 + H2S  (cytosol)
   Genes: NZ_CP004372_1_2791937_2793049 or NZ_CP004372_1_3194951_3193794

2. L-Cystine L-Cysteine-lyase (deaminating), EC 4.4.1.1, 4.2.1.15
   H2O + L-Cystine ⇌ Pyruvate + NH3 + Thiocysteine  (cytosol)
   Genes: NZ_CP004372_1_2791937_2793049 or NZ_CP004372_1_3194951_3193794

3. Cystathionine L-homocysteine-lyase (deaminating), EC 4.4.1.13, 4.4.1.6, 4.4.1.8
   H2O + Cystathionine → Pyruvate + NH3 + Homocysteine  (cytosol)

4. Selenocystathionine L-homocysteine-lyase (deaminating), EC 4.4.1.13, 4.4.1.6, 4.4.1.8
   H2O + Selenocystathionine → Pyruvate + NH3 + Selenohomocysteine  (cytosol)

5. S-Alkyl-L-cysteine alkylthiol-lyase (deaminating), EC 4.4.1.13, 4.4.1.6, 4.4.1.8
   H2O + H+ + S-Alkyl-L-cysteine → Pyruvate + NH3 + Alkyl thiol  (cytosol)

6. RS-CH2-CH(NH3+)COO- thiol-lyase (deaminating), EC 4.4.1.13, 4.4.1.6, 4.4.1.8
   H2O + H+ + S-Aryl-L-cysteine → Pyruvate + NH3 + RSH  (cytosol)

7. L-cystathionine L-homocysteine-lyase (deaminating; pyruvate-forming), EC 4.4.1.13, 4.4.1.6, 4.4.1.8
   H2O + (2R)-2-azaniumyl-4-{[(2R)-2-azaniumyl-2-carboxylatoethyl]sulfanyl}butanoate → Pyruvate + NH3 + Homocysteine  (cytosol)

Genes: NZ_CP004372_1_2791937_2793049, NZ_CP004372_1_3194951_3193794